Cardiolipin Biosynthesis CL(i-13:0/i-12:0/i-18:0/i-12:0) (SMP0057105, PW058026)

Organism: Homo sapiens
Category: Disease

Summary
Cardiolipin (CL) is an important component of the inner mitochondrial membrane where it constitutes about 20% of the total lipid composition. It is essential for the optimal function of numerous enzymes that are involved in mitochondrial energy metabolism. (Wikipedia) Cardiolipin biosynthesis occurs mainly in the mitochondria, but there also exists an alternative synthesis route for CDP-diacylglycerol that takes place in the endoplasmic reticulum. This second route may supplement this pathway. All membrane-localized enzymes are coloured dark green in the image. First, dihydroxyacetone phosphate (or glycerone phosphate) from glycolysis is used by the cytosolic enzyme glycerol-3-phosphate dehydrogenase [NAD(+)] to synthesize sn-glycerol 3-phosphate. Second, the mitochondrial outer membrane enzyme glycerol-3-phosphate acyltransferase esterifies an acyl-group to the sn-1 position of sn-glycerol 3-phosphate to form 1-acyl-sn-glycerol 3-phosphate (lysophosphatidic acid or LPA). Third, the enzyme 1-acyl-sn-glycerol-3-phosphate acyltransferase converts LPA into phosphatidic acid (PA or 1,2-diacyl-sn-glycerol 3-phosphate) by esterifying an acyl-group to the sn-2 position of the glycerol backbone. PA is then transferred to the inner mitochondrial membrane to continue cardiolipin synthesis. Fourth, magnesium-dependent phosphatidate cytidylyltransferase catalyzes the conversion of PA into CDP-diacylglycerol. Fifth, CDP-diacylglycerol--glycerol-3-phosphate 3-phosphatidyltransferase synthesizes phosphatidylglycerophosphate (PGP). Sixth, phosphatidylglycerophosphatase and protein-tyrosine phosphatase dephosphorylates PGP to form phosphatidylglycerol (PG). Last, cardiolipin synthase catalyzes the synthesis of cardiolipin by transferring a phosphatidyl group from a second CDP-diacylglycerol to PG. It requires a divalent metal cation cofactor. Newly synthesized cardiolipins undergo remodeling, a process carried out by the enzyme tafazzin. A mutated tafazzin gene disrupts this post-synthetic remodeling and causes Barth syndrome (BTHS), an X-linked human disease (PMID: 16973164). BTHS patients seem to lack acyl specificity and consequently, many potential cardiolipin species can exist (PMID: 16226238).

Proteins
Phosphatidate cytidylyltransferase 2 (CDS2, O95674); Cardiolipin synthase (CRLS1, Q9UJA2); CDP-diacylglycerol--glycerol-3-phosphate 3-phosphatidyltransferase, mitochondrial (PGS1, Q32NB8); Glycerol-3-phosphate acyltransferase 1, mitochondrial (GPAM, Q9HCL2); Glycerol-3-phosphate dehydrogenase [NAD(+)], cytoplasmic (GPD1, P21695); Phosphatidylglycerophosphatase and protein-tyrosine phosphatase 1 (PTPMT1, Q8WUK0); 1-acyl-sn-glycerol-3-phosphate acyltransferase epsilon (AGPAT5, Q9NUQ2)

Metabolites
CDP-DG(i-13:0/i-12:0); CDP-DG(i-18:0/i-12:0); CL(i-13:0/i-12:0/i-18:0/i-12:0); Coenzyme A; Cytidine monophosphate; Cytidine triphosphate; Dihydroxyacetone phosphate; Glycerol 3-phosphate; Hydrogen Ion; Isododecanoyl-CoA; Isotridecanoyl-CoA; LPA(i-13:0/0:0); NAD; NADH; PA(i-13:0/i-12:0); PG(i-13:0/i-12:0); PGP(i-13:0/i-12:0); Phosphate; Pyrophosphate; Water

Steps
1. NADH + Dihydroxyacetone phosphate + Hydrogen Ion => NAD + Glycerol 3-phosphate; catalyst: Glycerol-3-phosphate dehydrogenase [NAD(+)], cytoplasmic (GPD1)
2. Isotridecanoyl-CoA + Glycerol 3-phosphate => Coenzyme A + LPA(i-13:0/0:0); catalyst: Glycerol-3-phosphate acyltransferase 1, mitochondrial (GPAM)
3. LPA(i-13:0/0:0) + Isododecanoyl-CoA => Coenzyme A + PA(i-13:0/i-12:0); catalyst: 1-acyl-sn-glycerol-3-phosphate acyltransferase epsilon (AGPAT5)
4. Cytidine triphosphate + PA(i-13:0/i-12:0) => CDP-DG(i-13:0/i-12:0) + Pyrophosphate; catalyst: Phosphatidate cytidylyltransferase 2 (CDS2); EC 2.7.7.41
5. CDP-DG(i-13:0/i-12:0) + Glycerol 3-phosphate => Cytidine monophosphate + PGP(i-13:0/i-12:0); catalyst: CDP-diacylglycerol--glycerol-3-phosphate 3-phosphatidyltransferase, mitochondrial (PGS1); EC 2.7.8.5
6. Water + PGP(i-13:0/i-12:0) => PG(i-13:0/i-12:0) + Phosphate; catalyst: Phosphatidylglycerophosphatase and protein-tyrosine phosphatase 1 (PTPMT1)
7. CDP-DG(i-18:0/i-12:0) + PG(i-13:0/i-12:0) => CL(i-13:0/i-12:0/i-18:0/i-12:0) + Cytidine monophosphate; catalyst: Cardiolipin synthase (CRLS1)

Linked pathways
Glycolysis via Dihydroxyacetone phosphate

References
PMID 16678169, PMID 21173190, PMID 22409430, PMID 18238778, PMID 16460752, PMID 24549054, PMID 7772607, PMID 14702039, PMID 17974005